D-Alanine metabolism in Thermincola potens (strain JR)
Subsystem of Path2Models BMID000000141708, a genome-scale metabolic model of Thermincola potens (strain JR). It holds 2 reactions and 5 genes.
The model assigns no subsystems; reactions are grouped by the KEGG pathway of their KEGG reaction, so a group may be only a fragment of its pathway. Arrows are two-way because the pipeline did not curate directions.

1. D-alanine:D-alanine ligase (ADP-forming) (MNXR614_i), EC 6.3.2.4
   H(+) + D-alanyl-D-alanine + ADP + phosphate <-> 2 D-alanine zwitterion + ATP  (intracellular)
   Genes: TherJR_1176 or MetaCyc_GHIM_1216_MONOMER
   KEGG R01150

2. alanine racemase (MNXR626_i), EC 5.1.1.1
   D-alanine zwitterion <-> L-alanine zwitterion  (intracellular)
   Genes: TherJR_0657 or MetaCyc_GHIM_2172_MONOMER or MetaCyc_GHIM_682_MONOMER
   KEGG R00401